Lactobacillus helveticus H10 (Tjmoutinho/Lactobacillus): Drug metabolism - cytochrome P450
Organism: Lactobacillus helveticus H10
3 reactions and 1 gene.
The model file names no subsystems; reactions are grouped by the subsystem or pathway that their identifiers have in BiGG, VMH, KEGG or MetaCyc, so a group may be only a fragment of its pathway.

reaction | equation | compartment | EC | gene rule | PMID
4-hydroxy-5-phenyltetrahydro-1,3-oxazin-2-one:NAD+ oxidoreductase | NAD + 4-Hydroxy-5-phenyltetrahydro-1,3-oxazin-2-one <=> NADH + H+ + 5-Phenyl-1,3-oxazinane-2,4-dione | cytosol | 1.1.1.1 | 767462_._3_._peg_._1842 | -
alcophosphamide:NAD+ oxidoreductase | NADH + H+ + Aldophosphamide <=> NAD + Alcophosphamide | cytosol | 1.1.1.1 | 767462_._3_._peg_._1842 | -
2-phenyl-1,3-propanediol monocarbamate:NAD+ oxidoreductase | NAD + 2-Phenyl-1,3-propanediol monocarbamate <=> NADH + H+ + 3-Carbamoyl-2-phenylpropionaldehyde | cytosol | 1.1.1.1 | 767462_._3_._peg_._1842 | -